One subsystem of Streptococcus pyogenes MGAS6180 SEED model (ModelSEED/ProjectNotebooks), a genome-scale metabolic model of Streptococcus pyogenes MGAS6180: 3 reactions and 8 genes.

1. Oxaloacetate carboxy-lyase, EC 4.1.1.3
   Oxaloacetate + H+ -> CO2 + Pyruvate  (cytosol)
   Genes: (peg.1251 and peg.1253 and peg.1254) or (peg.1259 and peg.1260) or (peg.1266)

2. ATP:pyruvate O2-phosphotransferase, EC 2.7.1.40
   ATP + Pyruvate <-> ADP + Phosphoenolpyruvate  (cytosol)
   Genes: peg.1344

3. (S)-Malate:NADP+ oxidoreductase(oxaloacetate-decarboxylating), EC 1.1.1.38
   NAD + L-Malate -> NADH + CO2 + Pyruvate  (cytosol)
   Genes: peg.1194

Subsystem: Pyruvate metabolism I: anaplerotic reactions, PEP